AGORA2 Ruminococcaceae nov ERR1022449: Arginine and proline metabolism
Organism: Ruminococcaceae nov ERR1022449
12 reactions and 10 genes.

reaction | equation | compartment | EC | gene rule | PMID
5-deoxyadenosine nuclosidase | 5-Deoxyadenosine + Water => 5-deoxyribose + Adenine | cytosol | - | - | -
acetylglutamate kinase | N-acetyl-L-glutamate(2-) + ATP => N-acetyl-L-gamma-glutamyl phosphate(3-) + ADP | cytosol | 2.7.2.8 | ERR1022449.contigs.RAST.CDS.1266 | -
acetylornithine transaminase | N(2)-acetyl-L-ornithine + 2-Oxoglutarate <=> 2-acetamido-5-oxopentanoate + L-glutamate | cytosol | 2.6.1.11 | ERR1022449.contigs.RAST.CDS.536 | -
glutamate 5-kinase | ATP + L-glutamate => ADP + L-Glutamate 5-phosphate | cytosol | 2.7.2.11 | ERR1022449.contigs.RAST.CDS.1295 | -
Glutamate-5-semialdehyde dehydrogenase, reversible | L-Glutamate 5-phosphate + proton + Nicotinamide adenine dinucleotide phosphate - reduced <=> L-Glutamate 5-semialdehyde + Nicotinamide adenine dinucleotide phosphate + hydrogenphosphate | cytosol | 1.2.1.41 | ERR1022449.contigs.RAST.CDS.1296 | -
allophanate hydrolase | Allophanate + Water + 3 proton => 2 Carbon dioxide + 2 Ammonium | cytosol | 3.5.1.54 | ERR1022449.contigs.RAST.CDS.1486 | -
arginine decarboxylase | L-arginine + proton => agmatinium(2+) + Carbon dioxide | cytosol | 4.1.1.19 | ERR1022449.contigs.RAST.CDS.2244 | -
L-Erythro-4-Hydroxyglutamate:2-Oxoglutarate Aminotransferase | 2-Oxoglutarate + erythro-4-hydroxy-L-glutamate(1-) => 4-hydroxy-2-oxoglutarate(2-) + L-glutamate | cytosol | 2.6.1.1 | ERR1022449.contigs.RAST.CDS.983 | -
2-dehydro-3-deoxy-phosphogluconate aldolase | 4-hydroxy-2-oxoglutarate(2-) <=> glyoxylate + Pyruvate | cytosol | 4.1.2.14 | ERR1022449.contigs.RAST.CDS.523 and ERR1022449.contigs.RAST.CDS.523 | -
methylthioadenosine nucleosidase | 5-Methylthioadenosine + Water => 5-Methylthio-D-ribose + Adenine | cytosol | 3.2.2.16 | ERR1022449.contigs.RAST.CDS.2652 and ERR1022449.contigs.RAST.CDS.2652 | -
L-ProlineNADP+ 5-oxidoreductase | Nicotinamide adenine dinucleotide phosphate + L-proline <=> 1-Pyrroline-5-carboxylate + 2 proton + Nicotinamide adenine dinucleotide phosphate - reduced | cytosol | 1.5.1.2 | ERR1022449.contigs.RAST.CDS.3078 | -
L-ProlineNAD+ 5-Oxidoreductase | Nicotinamide adenine dinucleotide + L-proline => 1-Pyrroline-5-carboxylate + 2 proton + Nicotinamide adenine dinucleotide - reduced | cytosol | 1.5.1.2, 1.5.99.8 | ERR1022449.contigs.RAST.CDS.3078 | -